Exchange and demand reactions in Saccharomyces cerevisiae S288C
Subsystem of iMM904 (cselig/COBRApy_tools), a genome-scale metabolic model of Saccharomyces cerevisiae S288C. It holds 164 reactions.

Boundary reactions, extra_organism, leaves the system: 1 3 beta D Glucan; 2 Hydroxybutyrate; 2 methylbutyl acetate; 2 methylbutyraldehyde; 2 methyl 1 butanol; 2 methylpropanal; 2 phenylethanol; 3 Carboxy 3 hydroxy 4 methylpentanoate; 3 Methylbutanal; S 3 Methyl 2 oxopentanoate; 4 Aminobutanoate; 5 Amino 4 oxopentanoate; 8 Amino 7 oxononanoate; N N bisformyl dityrosine; L Arabinitol; Acetate; Acetaldehyde; Acetic ester; Adenine; Adenosine; 2 Oxoglutarate; Allantoin; Allantoate; S Adenosyl L methionine; D Arabinose; L Arabinose; L Asparagine; L Aspartate; R R 2 3 Butanediol; Citrate; CO2; L Carnitine; Cytosine; Cytidine; Deoxyadenosine; 7 8 Diaminononanoate; Decanoate n C100; Deoxycytidine; Dodecanoate n C120; Deoxyguanosine; Deoxyinosine; dTTP; Deoxyuridine; episterol; episterol ester yeast specific; Ergosterol; ergosterol ester yeast specific; Ethanolamine; Ethanol; fecosterol; fecosterol ester yeast specific; FMN; Formate; D Fructose; Fumarate; sn Glycero 3 phosphocholine; sn Glycero 3 phospho 1 inositol; D Galactose; D Galacturonate; D Glucosamine 6 phosphate; Glycolaldehyde; L Glutamine; L Glutamate; Glyoxylate; Glycerol; Guanosine; Oxidized glutathione; Reduced glutathione; Guanine; Hexadecanoate n C160; Hexadecenoate n C161; hexacosanoate n C260; Hypoxanthine; isoamyl acetate; Isoamyl alcohol; isobutyl acetate; isobutyl alcohol; Indole 3 acetaldehyde; Indole 3 ethanol; Inosine; D Lactate; L Lactate; Lanosterol; lanosterol ester yeast specific; L Malate; Maltose; D Mannose; Melibiose; S Methyl L methionine; Nicotinamide adenine dinucleotide phosphate; NMN; Oxaloacetate; octadecanoate n C180; octadecenoate n C181; octadecadienoate n C182; Ornithine; Phenylacetaldehyde; Adenosine 3 5 bisphosphate; Phosphatidylcholine yeast specific; Pectin; peptide; Phenethyl acetate; phosphatidyl 1D myo inositol yeast specific; Putrescine; Pyruvate; D Ribose; D Sorbitol; L Sorbitol; Sulfite; Spermidine; Spermine; L Sorbose; Succinate; Sucrose; Taurine; Thiamin; Thiamin monophosphate; Thiamine diphosphate; Thymine; Trehalose; tetradecanoate n C140; L Tyrosine; Urea; Uridine; Xanthine; Xanthosine; D Xylose; Xylitol; zymosterol; zymosterol ester yeast specific.

Boundary reactions, extra_organism, both ways: 4 Aminobenzoate; L Alanine; L Arginine; Biotin; Choline; L Cysteine; Fe2; D Glucose; Glycine; H2O; H; L Histidine; L Isoleucine; myo Inositol; potassium; L Leucine; L Lysine; L Methionine; Sodium; Nicotinate; Ammonium; O2; L Phenylalanine; Phosphate; R Pantothenate; L Proline; Riboflavin; L Serine; Sulfate; L Threonine; Thymidine; L Tryptophan; Uracil; L Valine.